Lactobacillus sp. HMSC077C11 (Tjmoutinho/Lactobacillus): Anthocyanin biosynthesis
Organism: Lactobacillus sp. HMSC077C11
6 reactions and 1 gene.
The model file names no subsystems; reactions are grouped by the subsystem or pathway that their identifiers have in BiGG, VMH, KEGG or MetaCyc, so a group may be only a fragment of its pathway.

reaction | equation | compartment | EC | gene rule | PMID
rxn07670_c: hydroxycinnamoyl-CoA:anthocyanidin 3,5-diglucoside 5-O-glucoside-6'''-O-hydroxycinnamoyltransferase | 4-Coumaroyl-CoA + Pelargonin ⇌ CoA + Pelargonidin 3-O-beta-D-glucoside 5-O-(6-coumaroyl-beta-D-glucoside) | cytosol | 2.3.1.153 | 1715170_._3_._peg_._204 | -
rxn07721_c: hydroxycinnamoyl-CoA:anthocyanidin 3,5-diglucoside 5-O-glucoside-6'''-O-hydroxycinnamoyltransferase | Caffeoyl-CoA + Cyanin ⇌ CoA + Cyanidin 3-glucoside 5-caffeoylglucoside | cytosol | 2.3.1.153 | 1715170_._3_._peg_._204 | -
rxn07734_c: hydroxycinnamoyl-CoA:anthocyanidin 3,5-diglucoside 5-O-glucoside-6'''-O-hydroxycinnamoyltransferase | Caffeoyl-CoA + Delphin ⇌ CoA + Delphinidin 3-glucoside 5-caffoyl-glucoside | cytosol | 2.3.1.153 | 1715170_._3_._peg_._204 | -
rxn07673_c: hydroxycinnamoyl-CoA:anthocyanidin 3,5-diglucoside 5-O-glucoside-6'''-O-hydroxycinnamoyltransferase | 4-Coumaroyl-CoA + Delphin ⇌ CoA + Delphinidin 3-O-beta-D-glucoside 5-O-(6-coumaroyl-beta-D-glucoside) | cytosol | 2.3.1.153 | 1715170_._3_._peg_._204 | -
rxn07720_c: hydroxycinnamoyl-CoA:anthocyanidin 3,5-diglucoside 5-O-glucoside-6'''-O-hydroxycinnamoyltransferase | Caffeoyl-CoA + Pelargonin ⇌ CoA + Pelargonidin 3-glucoside 5-caffeoylglucoside | cytosol | 2.3.1.153 | 1715170_._3_._peg_._204 | -
rxn07672_c: hydroxycinnamoyl-CoA:anthocyanidin 3,5-diglucoside 5-O-glucoside-6'''-O-hydroxycinnamoyltransferase | 4-Coumaroyl-CoA + Cyanin ⇌ CoA + Cyanidin 3-O-beta-D-glucoside 5-O-(6-coumaroyl-beta-D-glucoside) | cytosol | 2.3.1.153 | 1715170_._3_._peg_._204 | -